One subsystem of AGORA2 Intestinimonas nov ERR171285, a genome-scale metabolic model of Intestinimonas nov ERR171285, version 2.01: 7 reactions and 4 genes.
Reactions are grouped by the subsystem they have in other AGORA2 strains.

- apoprotein + CoA → acyl carrier protein + H+ + adenosine 3,5-bismonophosphate(4-) in the cytoplasm. acyl-carrier protein synthase (EC 2.7.8.7), no gene assigned.
- 2-Dehydropantoate + H+ + NADPH ⇌ NADP+ + (R)-Pantoate in the cytoplasm. 2 dehydropantoate 2 reductase (EC 1.1.1.169), encoded by ERR171285.contigs.RAST.CDS.1960.
- ATP + (R)-Pantothenate → D-4-Phosphopantothenate + ADP + H+ in the cytoplasm. Pantothenate Kinase (EC 2.7.1.33), encoded by ERR171285.contigs.RAST.CDS.1205 or ERR171285.contigs.RAST.CDS.1329.
- D-4-Phosphopantothenate + ATP + L-cysteine → N-((R)-4-Phosphopantothenoyl)-L-cysteine + AMP + H+ + Diphosphate in the cytoplasm. Phosphopantothenate-Cysteine Ligase (EC 6.3.2.-, 6.3.2.5), no gene assigned.
- N-((R)-4-Phosphopantothenoyl)-L-cysteine + H+ → CO2 + Pantetheine 4-phosphate in the cytoplasm. Phosphopantothenoylcysteine Decarboxylase (EC 4.1.1.36), no gene assigned.
- ATP + H+ + Pantetheine 4-phosphate → Dephospho-CoA + Diphosphate in the cytoplasm. Phosphopantetheine Adenylyltransferase (Ec 2.7.7.3), encoded by ERR171285.contigs.RAST.CDS.1074.
- ATP + Dephospho-CoA → ADP + CoA + H+ in the cytoplasm. Dephospho Coenzyme A Kinase (EC 2.7.1.24), no gene assigned.

Subsystem: CoA synthesis